Cardiolipin Biosynthesis CL(a-13:0/i-17:0/i-19:0/a-25:0)[rac] (SMP0453783)

Organism: Homo sapiens
Category: Metabolite Pathway / Metabolic

Description
Cardiolipin (CL) is an important component of the inner mitochondrial membrane where it constitutes about 20% of the total lipid composition. It is essential for the optimal function of numerous enzymes that are involved in mitochondrial energy metabolism (Wikipedia). Cardiolipin biosynthesis occurs mainly in the mitochondria, but there also exists an alternative synthesis route for CDP-diacylglycerol that takes place in the endoplasmic reticulum. This second route may supplement this pathway. All membrane-localized enzymes are coloured dark green in the image. First, dihydroxyacetone phosphate (or glycerone phosphate) from glycolysis is used by the cytosolic enzyme glycerol-3-phosphate dehydrogenase [NAD(+)] to synthesize sn-glycerol 3-phosphate. Second, the mitochondrial outer membrane enzyme glycerol-3-phosphate acyltransferase esterifies an acyl-group to the sn-1 position of sn-glycerol 3-phosphate to form 1-acyl-sn-glycerol 3-phosphate (lysophosphatidic acid or LPA). Third, the enzyme 1-acyl-sn-glycerol-3-phosphate acyltransferase converts LPA into phosphatidic acid (PA or 1,2-diacyl-sn-glycerol 3-phosphate) by esterifying an acyl-group to the sn-2 position of the glycerol backbone. PA is then transferred to the inner mitochondrial membrane to continue cardiolipin synthesis. Fourth, magnesium-dependent phosphatidate cytidylyltransferase catalyzes the conversion of PA into CDP-diacylglycerol. Fifth, CDP-diacylglycerol--glycerol-3-phosphate 3-phosphatidyltransferase synthesizes phosphatidylglycerophosphate (PGP). Sixth, phosphatidylglycerophosphatase and protein-tyrosine phosphatase dephosphorylates PGP to form phosphatidylglycerol (PG). Last, cardiolipin synthase catalyzes the synthesis of cardiolipin by transferring a phosphatidyl group from a second CDP-diacylglycerol to PG. It requires a divalent metal cation cofactor.

Reactions among these elements
1. Dihydroxyacetone phosphate + NADH => Glycerol 3-phosphate + NAD; catalysed by Glycerol-3-phosphate dehydrogenase [NAD(+)], cytoplasmic (GPD1)
2. Anteisotridecanoyl-CoA + Glycerol 3-phosphate => Coenzyme A + LysoPA(a-13:0/0:0); catalysed by Glycerol-3-phosphate acyltransferase (GPAM)
3. LysoPA(a-13:0/0:0) + Isoheptadecanoyl-CoA => PA(a-13:0/i-17:0) + Coenzyme A; catalysed by 1-Acyl-sn-glycerol-3-phosphate acyltransferase epsilon (AGPAT5)
4. Cytidine triphosphate + PA(a-13:0/i-17:0) => Pyrophosphate + CDP-DG(a-13:0/i-17:0); catalysed by Phosphatidate cytidylyltransferase 2 (CDS2)
5. CDP-DG(a-13:0/i-17:0) + Glycerol 3-phosphate => PGP(a-13:0/i-17:0) + Cytidine monophosphate; catalysed by CDP-diacylglycerol--glycerol-3-phosphate 3-phosphatidyltransferase, mitochondrial (PGS1)

Proteins
Glycerol-3-phosphate dehydrogenase [NAD(+)], cytoplasmic (GPD1, P21695); 1-Acyl-sn-glycerol-3-phosphate acyltransferase epsilon (AGPAT5, Q9NUQ2); Phosphatidate cytidylyltransferase 2 (CDS2, O95674); CDP-diacylglycerol--glycerol-3-phosphate 3-phosphatidyltransferase, mitochondrial (PGS1, Q32NB8); Phosphatidylglycerophosphatase and protein-tyrosine phosphatase 1 (PTPMT1, Q8WUK0); Cardiolipin synthase (CRLS1, Q9UJA2); Glycerol-3-phosphate acyltransferase

Genes in the diagram
GPAM

Metabolites
Anteisotridecanoyl-CoA; CDP-DG(a-13:0/i-17:0); CDP-DG(i-19:0/a-25:0); Coenzyme A; Cytidine monophosphate; Cytidine triphosphate; Dihydroxyacetone phosphate; Glycerol 3-phosphate; Hydrogen Ion; Isoheptadecanoyl-CoA; LysoPA(a-13:0/0:0); NAD; NADH; PA(a-13:0/i-17:0); PG(16:0/16:0); PGP(a-13:0/i-17:0); Phosphate; Pyrophosphate; Water

References
PMID 16678169, PMID 21173190, PMID 18238778, PMID 16460752, PMID 24549054, PMID 7772607, PMID 14702039, PMID 17974005